Oxford Tomato Core Model (ljs1002/Shameer-et-al-Predicting-metabolism-during-growth-by-osmotic-cell-expansion): folate polyglutamylation I
Organism: an organism or community that the file does not name
4 reactions.

1. FORMATETHFLIG-RXN:Formate--tetrahydrofolate ligase, EC 6.3.4.3
   Formate [plastid] + 0.1 aATP [plastid] + Tetrahydrofolate [plastid] + 0.9 ATP [plastid] + 0.4 H+ [plastid] => 0.8 ADP [plastid] + 0.2 aADP [plastid] + 10-FORMYL-THF [plastid] + 0.3 aPi [cytoplasm] + 0.7 Pi [cytoplasm]

2. GLYOHMETRANS-RXN:NIL, EC 2.1.2.1
   Tetrahydrofolate + L-Serine <=> H2O + METHYLENE-THF + Glycine  (cytoplasm)

3. GLYOHMETRANS-RXN:NIL, EC 2.1.2.1
   Tetrahydrofolate + L-Serine <=> Glycine + H2O + METHYLENE-THF  (mitochondrion)

4. GLYOHMETRANS-RXN:NIL, EC 2.1.2.1
   L-Serine + Tetrahydrofolate <=> H2O + METHYLENE-THF + Glycine  (plastid)